Cardiolipin Biosynthesis CL(15:0/a-21:0/23:0/25:0) (SMP0300839)

Organism: Mus musculus
Category: Metabolite Pathway / Metabolic

Summary
Cardiolipin (CL) is an important component of the inner mitochondrial membrane where it constitutes about 20% of the total lipid composition. It is essential for the optimal function of numerous enzymes that are involved in mitochondrial energy metabolism (Wikipedia). Cardiolipin biosynthesis occurs mainly in the mitochondria, but there also exists an alternative synthesis route for CDP-diacylglycerol that takes place in the endoplasmic reticulum. This second route may supplement this pathway. All membrane-localized enzymes are coloured dark green in the image. First, dihydroxyacetone phosphate (or glycerone phosphate) from glycolysis is used by the cytosolic enzyme glycerol-3-phosphate dehydrogenase [NAD(+)] to synthesize sn-glycerol 3-phosphate. Second, the mitochondrial outer membrane enzyme glycerol-3-phosphate acyltransferase esterifies an acyl-group to the sn-1 position of sn-glycerol 3-phosphate to form 1-acyl-sn-glycerol 3-phosphate (lysophosphatidic acid or LPA). Third, the enzyme 1-acyl-sn-glycerol-3-phosphate acyltransferase converts LPA into phosphatidic acid (PA or 1,2-diacyl-sn-glycerol 3-phosphate) by esterifying an acyl-group to the sn-2 position of the glycerol backbone. PA is then transferred to the inner mitochondrial membrane to continue cardiolipin synthesis. Fourth, magnesium-dependent phosphatidate cytidylyltransferase catalyzes the conversion of PA into CDP-diacylglycerol. Fifth, CDP-diacylglycerol--glycerol-3-phosphate 3-phosphatidyltransferase synthesizes phosphatidylglycerophosphate (PGP). Sixth, phosphatidylglycerophosphatase and protein-tyrosine phosphatase dephosphorylates PGP to form phosphatidylglycerol (PG). Last, cardiolipin synthase catalyzes the synthesis of cardiolipin by transferring a phosphatidyl group from a second CDP-diacylglycerol to PG. It requires a divalent metal cation cofactor.

References
PMID 3027100, PMID 3755721, PMID 3015943, PMID 1721057, PMID 16682971, PMID 16141072